One subsystem of 4F10 (sirno/niche_expansion_data), a genome-scale metabolic model of an organism or community that the file does not name: 22 reactions and 17 genes.
The model file names no subsystems; reactions are grouped by the subsystem or pathway that their identifiers have in BiGG, VMH, KEGG or MetaCyc, so a group may be only a fragment of its pathway.

- ATP [cytosol] + H2O [cytosol] + KDO(2)-lipid IV(A) [periplasm] => ADP [cytosol] + H+ [cytosol] + Phosphate [cytosol] + KDO(2)-lipid IV(A) [extracellular space]. KDO(2)-lipid IV A transport via ABC system (periplasm to extracellular), encoded by (SEED_fig_6666666_336700_peg_1179 and SEED_fig_6666666_336700_peg_3877) or (SEED_fig_6666666_336700_peg_1180 and SEED_fig_6666666_336700_peg_3877) or (SEED_fig_6666666_336700_peg_1178 and SEED_fig_6666666_336700_peg_1179 and SEED_fig_6666666_336700_peg_3877).
- D-Arabinose 5-phosphate + H2O + Phosphoenolpyruvate => 3-Deoxy-D-manno-octulosonate 8-phosphate + Phosphate in the cytosol. 3-deoxy -D-manno-octulosonic -acid 8-phosphate synthase (EC 2.5.1.55), encoded by SEED_fig_6666666_336700_peg_769.
- H2O + 3-Deoxy-D-manno-octulosonate 8-phosphate => 3-Deoxy-D-manno-2-octulosonate + Phosphate in the cytosol. 3-deoxy-manno-octulosonate-8-phosphatase (EC 3.1.3.45), no gene assigned.
- CTP + 3-Deoxy-D-manno-2-octulosonate => CMP-3-deoxy-D-manno-octulosonate + Diphosphate in the cytosol. 3-deoxy-manno-octulosonate cytidylyltransferase (EC 2.7.7.38), encoded by SEED_fig_6666666_336700_peg_3864.
- CMP-3-deoxy-D-manno-octulosonate + 2,3,2'3'-Tetrakis(beta-hydroxymyristoyl)-D-glucosaminyl-1,6-beta-D-glucosamine 1,4'-bisphosphate => CMP + H+ + KDO-lipid IV(A) in the cytosol. 3-deoxy-D-manno-octulosonic acid transferase (EC 2.4.99.12), encoded by SEED_fig_6666666_336700_peg_2456 or SEED_fig_6666666_336700_peg_3595.
- CMP-3-deoxy-D-manno-octulosonate + KDO-lipid IV(A) => CMP + H+ + KDO(2)-lipid IV(A) in the cytosol. 3-deoxy-D-manno-octulosonic acid transferase (EC 2.4.99.13), encoded by SEED_fig_6666666_336700_peg_2456 or SEED_fig_6666666_336700_peg_3595.
- Dodecanoyl-ACP (n-C12:0ACP) + KDO(2)-lipid IV(A) => Acyl carrier protein + KDO(2)-lipid IV(A) with laurate in the cytosol. Endotoxin Synthesis (lauroyl transferase) (EC 2.3.1.241), encoded by SEED_fig_6666666_336700_peg_3525.
- (R)-3-Hydroxytetradecanoyl-[acyl-carrier protein] + UDP-N-acetyl-D-glucosamine <=> Acyl carrier protein + UDP-3-O-(3-hydroxytetradecanoyl)-N-acetylglucosamine in the cytosol. UDP-N-acetylglucosamine acyltransferase (EC 2.3.1.129), encoded by SEED_fig_6666666_336700_peg_1006 or SEED_fig_6666666_336700_peg_2603.
- H2O + UDP-3-O-(3-hydroxytetradecanoyl)-N-acetylglucosamine => Acetate + UDP-3-O-(3-hydroxytetradecanoyl)-D-glucosamine in the cytosol. UDP-3-O-acetylglucosamine deacetylase (EC 3.5.1.108), encoded by SEED_fig_6666666_336700_peg_2856.
- (R)-3-Hydroxytetradecanoyl-[acyl-carrier protein] + UDP-3-O-(3-hydroxytetradecanoyl)-D-glucosamine => Acyl carrier protein + H+ + UDP-2,3-bis(3-hydroxytetradecanoyl)glucosamine in the cytosol. UDP-3-O-(3-hydroxymyristoyl)glucosamine acyltransferase (EC 2.3.1.191), encoded by SEED_fig_6666666_336700_peg_1158.
- 2,3-Bis(3-hydroxytetradecanoyl)-beta-D-glucosaminyl 1-phosphate + UDP-2,3-bis(3-hydroxytetradecanoyl)glucosamine => H+ + Lipid A Disaccharide + UDP in the cytosol. Lipid A disaccaride synthase (EC 2.4.1.182), encoded by SEED_fig_6666666_336700_peg_2605.
- ATP + Lipid A Disaccharide => ADP + H+ + 2,3,2'3'-Tetrakis(beta-hydroxymyristoyl)-D-glucosaminyl-1,6-beta-D-glucosamine 1,4'-bisphosphate in the cytosol. Tetraacyldisaccharide 4'kinase (EC 2.7.1.130), encoded by SEED_fig_6666666_336700_peg_3594.
- H2O + UDP-2,3-bis(3-hydroxytetradecanoyl)glucosamine => 2 H+ + 2,3-Bis(3-hydroxytetradecanoyl)-beta-D-glucosaminyl 1-phosphate + UMP in the cytosol. UDP-sugar hydrolase (EC 3.6.1.54), no gene assigned.
- KDO(2)-lipid IV(A) with laurate + Myristoyl-ACP (n-C14:0ACP) => Acyl carrier protein + KDO(2)-lipid (A) in the cytosol. Endotoxin Synthesis (myristoyl transferase) (EC 2.3.1.243), no gene assigned.
- ATP [cytosol] + H2O [cytosol] + KDO(2)-lipid (A) [cytosol] => ADP [cytosol] + H+ [cytosol] + Phosphate [cytosol] + KDO(2)-lipid (A) [periplasm]. Lipid A transport via ABC system (periplasm), encoded by SEED_fig_6666666_336700_peg_3325 or SEED_fig_6666666_336700_peg_3504.
- ATP [cytosol] + H2O [cytosol] + KDO(2)-lipid (A) [periplasm] => ADP [cytosol] + H+ [cytosol] + Phosphate [cytosol] + KDO(2)-lipid (A) [extracellular space]. Lipid A transport via ABC system (periplasm to extracellular), encoded by (SEED_fig_6666666_336700_peg_1179 and SEED_fig_6666666_336700_peg_3877) or (SEED_fig_6666666_336700_peg_1180 and SEED_fig_6666666_336700_peg_3877) or (SEED_fig_6666666_336700_peg_1178 and SEED_fig_6666666_336700_peg_1179 and SEED_fig_6666666_336700_peg_3877).
- KDO(2)-lipid (A) + Phosphatidylethanolamine (dihexadec-9enoyl, n-C16:1) => 1,2-Diacyl-sn-glycerol (dihexadec-9-enoyl, n-C16:1) + Phosphoethanolamine KDO(2)-lipid (A) in the periplasm. Phosphoethanolamine transferase (c-C16:1), no gene assigned.
- ATP [cytosol] + H2O [cytosol] + Phosphoethanolamine KDO(2)-lipid (A) [periplasm] => ADP [cytosol] + H+ [cytosol] + Phosphate [cytosol] + Phosphoethanolamine KDO(2)-lipid (A) [extracellular space]. Phosphoethanolamine lipid A transport via ABC system (periplasm to extracellular), encoded by (SEED_fig_6666666_336700_peg_1179 and SEED_fig_6666666_336700_peg_3877) or (SEED_fig_6666666_336700_peg_1178 and SEED_fig_6666666_336700_peg_1179 and SEED_fig_6666666_336700_peg_3877).
- Cis-hexadec-9-enoyl-[acyl-carrier protein] (n-C16:1) + KDO(2)-lipid IV(A) => Acyl carrier protein + KDO(2)-lipid IV(A) with palmitoleoyl in the cytosol. Endotoxin Synthesis (palmitoleoyl ACP), no gene assigned.
- KDO(2)-lipid IV(A) with palmitoleoyl + Myristoyl-ACP (n-C14:0ACP) => Acyl carrier protein + Cold adapted KDO(2)-lipid (A) in the cytosol. Endotoxin Synthesis (myristoyl transferase), no gene assigned.
- ATP [cytosol] + H2O [cytosol] + Cold adapted KDO(2)-lipid (A) [cytosol] => ADP [cytosol] + H+ [cytosol] + Phosphate [cytosol] + Cold adapted KDO(2)-lipid (A) [periplasm]. Lipid (cold) A transport via ABC system (periplasm), encoded by SEED_fig_6666666_336700_peg_3504.
- ATP [cytosol] + H2O [cytosol] + Cold adapted KDO(2)-lipid (A) [periplasm] => ADP [cytosol] + H+ [cytosol] + Phosphate [cytosol] + Cold adapted KDO(2)-lipid (A) [extracellular space]. Cold lipid A transport via ABC system (periplasm to extracellular), encoded by (SEED_fig_6666666_336700_peg_1179 and SEED_fig_6666666_336700_peg_3877) or (SEED_fig_6666666_336700_peg_1178 and SEED_fig_6666666_336700_peg_1179 and SEED_fig_6666666_336700_peg_3877).

Subsystem: Lipopolysaccharide Biosynthesis / Recycling